Nucleotide interconversion in Lactobacillus gasseri ATCC 33323
Subsystem of AGORA2 Lactobacillus gasseri ATCC 33323, a genome-scale metabolic model of Lactobacillus gasseri ATCC 33323, version 2.01. It holds 56 reactions and 26 genes.
Reactions are grouped by the subsystem they have in other AGORA2 strains.

reaction | equation | compartment | EC | gene rule | PMID
2,3-Cyclic UMP 3-nucleotidohydrolase | 2,3-cyclic UMP(1-) + Water => 3-UMP(2-) + proton | cytoplasm | 3.1.4.16 | 324831.17.peg.867 | -
2,3-Cyclic CMP 3-nucleotidohydrolase | 2,3-Cyclic CMP + Water => 3-cmp + proton | cytoplasm | 3.1.4.16 | 324831.17.peg.867 | -
2,3-Cyclic AMP 3-nucleotidohydrolase | 2,3-Cyclic AMP + Water => 3-AMP(2-) + proton | cytoplasm | 3.1.4.16 | 324831.17.peg.867 | -
2,3-Cyclic GMP 3-nucleotidohydrolase | 2,3-Cyclic GMP + Water => 3-GMP + proton | cytoplasm | 3.1.4.16 | 324831.17.peg.867 | -
Adenylate Kinase | AMP + ATP <=> 2 ADP | cytoplasm | 2.7.4.3 | 324831.13.305_17.peg | -
adenylate kinase (dTTP) | AMP + dTTP <=> ADP + dTDP | cytoplasm | - | 324831.13.305_17.peg | -
adenylate kinase (Inorganic triphosphate) | AMP + triphosphate(5-) <=> ADP + Diphosphate | cytoplasm | 2.7.4.3 | 324831.17.peg.304 | -
Adentylate Kinase (GTP) | AMP + GTP <=> ADP + GDP | cytoplasm | 2.7.4.10, 2.7.4.4 | 324831.13.305_17.peg | -
ADPribose Diphosphatase | ADPribose + Water => AMP + 2 proton + alpha-D-Ribose 5-phosphate | cytoplasm | 3.6.1.13 | 324831.17.peg.1190 | -
3, 5-Bisphosphate Nucleotidase | Water + adenosine 3,5-bismonophosphate(4-) => AMP + hydrogenphosphate | cytoplasm | 3.1.3.7, 3.1.3.97 | - | -
CTP Synthase (NH3) | ATP + Ammonium + UTP => ADP + CTP + 2 proton + hydrogenphosphate | cytoplasm | 6.3.4.2 | 324831.17.peg.223 | -
adenylate kinase (CTP) | AMP + CTP <=> ADP + CDP | cytoplasm | - | 324831.13.305_17.peg | -
Cytidylate Kinase (CMP) | ATP + CMP <=> ADP + CDP | cytoplasm | 2.7.4.14, 2.7.4.25 | 324831.17.peg.880 | -
Ribonucleoside-Diphosphate Reductase (CDP) | CDP + Reduced thioredoxin => dCDP + Water + Oxidized thioredoxin | cytoplasm | 1.17.4.1 | 324831.17.peg.1649 and 324831.17.peg.1650 | -
adenylate kinase (dCTP) | AMP + dCTP <=> ADP + dCDP | cytoplasm | - | 324831.13.305_17.peg | -
Cytidylate Kinase (dCMP) | ATP + dCMP <=> ADP + dCDP | cytoplasm | 2.7.4.13, 2.7.4.14, 2.7.4.25 | 324831.17.peg.880 | -
ribonucleoside-triphosphate reductase (CTP) | CTP + Reduced thioredoxin => dCTP + Water + Oxidized thioredoxin | cytoplasm | 1.17.4.2 | 324831.17.peg.138 | -
ATPcytidine 5-Phosphotransferase | ATP + Cytidine => ADP + CMP + proton | cytoplasm | 2.7.1.213, 2.7.1.48 | 324831.17.peg.529 | -
cytidine kinase (GTP) | Cytidine + GTP => CMP + GDP + proton | cytoplasm | 2.7.1.213, 2.7.1.48 | 324831.17.peg.529 | -
ITPcytidine 5-phosphotransferase | Cytidine + ITP(3-) => CMP + proton + IDP(3-) | cytoplasm | 2.7.4.14 | 324831.17.peg.880 | -
UTPcytidine 5-phosphotransferase | Cytidine + UTP => CMP + proton + UDP | cytoplasm | 2.7.1.48 | 324831.17.peg.529 | -
Deoxyuridine Kinase (ATP:Deoxyuridine) | ATP + Deoxyuridine => ADP + dUMP + proton | cytoplasm | 2.7.1.145, 2.7.1.21 | 324831.17.peg.1244 | -
Thymidylate Synthase | dUMP + 5,10-Methylenetetrahydrofolate => 7,8-Dihydrofolate + dTMP | cytoplasm | 2.1.1.45 | 324831.13.812_20.peg | -
DTMP Kinase | ATP + dTMP => ADP + dTDP | cytoplasm | 2.7.4.12, 2.7.4.13, 2.7.4.9 | 324831.17.peg.364 | -
ATP:dUMP Phosphotransferase | ATP + dUMP <=> ADP + dUDP | cytoplasm | 3.2.1.18 | 324831.17.peg.793 | -
adenylate kinase (dUTP) | AMP + dUTP <=> ADP + dUDP | cytoplasm | - | 324831.13.305_17.peg | -
Inosine hydrolase | Water + Inosine => Hypoxanthine + D-ribose | cytoplasm | 3.2.2.8 | 324831.17.peg.859 or 324831.17.peg.550 | -
5-Nucleotidase (AMP) | AMP + Water => Adenosine + hydrogenphosphate | cytoplasm | 3.1.3.5 | 324831.17.peg.1062 | -
Ribonucleoside-Diphosphate Reductase (ADP) | ADP + Reduced thioredoxin => dADP + Water + Oxidized thioredoxin | cytoplasm | 1.17.4.1 | 324831.17.peg.1649 and 324831.17.peg.1650 | -
adenylate kinase (dATP) | AMP + dATP <=> ADP + dADP | cytoplasm | - | 324831.13.305_17.peg | -
guanylate kinase (GMPdATP) | dATP + GMP <=> dADP + GDP | cytoplasm | 2.7.4.8 | 324831.17.peg.748 or 324831.17.peg.1645 | -
ATP:AMP Phosphotransferase Ec:2.7.4.11 | ATP + dAMP(2-) <=> ADP + dADP | cytoplasm | 2.7.4.11 | 324831.17.peg.304 | -
Ribonucleoside-Diphosphate Reductase (GDP) | GDP + Reduced thioredoxin => dGDP + Water + Oxidized thioredoxin | cytoplasm | 1.17.4.1 | 324831.17.peg.1649 and 324831.17.peg.1650 | -
adenylate kinase (dGTP) | AMP + dGTP <=> ADP + dGDP | cytoplasm | - | 324831.13.305_17.peg | -
Deoxyguanylate Kinase (dGMP:ATP) | ATP + dGMP <=> ADP + dGDP | cytoplasm | 2.7.4.12, 2.7.4.13, 2.7.4.8 | 324831.17.peg.748 or 324831.17.peg.1645 | -
Ribonucleoside-Diphosphate Reductase (UDP) | Reduced thioredoxin + UDP => dUDP + Water + Oxidized thioredoxin | cytoplasm | 1.17.4.1 | 324831.17.peg.1649 and 324831.17.peg.1650 | -
ribonucleoside-triphosphate reductase (ATP) | ATP + Reduced thioredoxin => dATP + Water + Oxidized thioredoxin | cytoplasm | 1.17.4.2 | 324831.17.peg.138 | -
ribonucleoside-triphosphate reductase (GTP) | GTP + Reduced thioredoxin => dGTP + Water + Oxidized thioredoxin | cytoplasm | 1.17.4.2 | 324831.17.peg.138 | -
ribonucleoside-triphosphate reductase (UTP) | Reduced thioredoxin + UTP => dUTP + Water + Oxidized thioredoxin | cytoplasm | 1.17.4.2 | 324831.17.peg.138 | -
Thymidine Kinase (ATP:Thymidine) | ATP + Thymidine => ADP + dTMP + proton | cytoplasm | 2.7.1.145, 2.7.1.21 | 324831.17.peg.1244 | -
UMP Kinase | ATP + UMP <=> ADP + UDP | cytoplasm | 2.7.4.14, 2.7.4.22, 2.7.4.4 | 324831.17.peg.793 | -
Uridine triphosphate:AMP phosphotransferase | AMP + UTP <=> ADP + UDP | cytoplasm | 2.7.4.10 | 324831.13.305_17.peg | -
Adenylosuccinate Synthase | L-aspartate + GTP + IMP => N6-(1,2-Dicarboxyethyl)-AMP + GDP + 2 proton + hydrogenphosphate | cytoplasm | 6.3.4.4 | 324831.13.384.peg | -
Deoxyadenosine Deaminase | 2-deoxyadenosine + Water + proton => Deoxyinosine + Ammonium | cytoplasm | 3.5.4.4 | 324831.17.peg.1399 | -
Deoxyadenosine Kinase | ATP + 2-deoxyadenosine => ADP + dAMP(2-) + proton | cytoplasm | 2.7.1.145, 2.7.1.74, 2.7.1.76 | (324831.17.peg.1803 or 324831.17.peg.1804) and (324831.17.peg.1803 or 324831.17.peg.1804) | -
5-Nucleotidase (dAMP) | dAMP(2-) + Water => 2-deoxyadenosine + hydrogenphosphate | cytoplasm | 3.1.3.5, 3.1.3.89 | 324831.17.peg.1062 | -
Guanylate Kinase (GMP:ATP) | ATP + GMP <=> ADP + GDP | cytoplasm | 2.7.4.8 | 324831.17.peg.748 or 324831.17.peg.1645 | -
GMP Reductase | GMP + 2 proton + Nicotinamide adenine dinucleotide phosphate - reduced => IMP + Nicotinamide adenine dinucleotide phosphate + Ammonium | cytoplasm | 1.7.1.7 | 324831.13.383.peg | -
IMP Dehydrogenase | Water + IMP + Nicotinamide adenine dinucleotide => proton + Nicotinamide adenine dinucleotide - reduced + Xanthosine 5-phosphate | cytoplasm | 1.1.1.205 | 324831.13.228_19.peg | -
GMP Synthase | ATP + L-glutamine + Water + Xanthosine 5-phosphate => AMP + L-glutamate + GMP + 2 proton + Diphosphate | cytoplasm | 6.3.5.2 | 324831.13.40_17.peg | -
5-Nucleotidase (GMP) | GMP + Water => Guanosine + hydrogenphosphate | cytoplasm | 3.1.3.5 | 324831.17.peg.1062 | -
Guanosine ribohydrolase | Guanosine + Water => Guanine + D-ribose | cytoplasm | 3.2.2.1 | 324831.17.peg.859 or 324831.17.peg.550 | -
5-Nucleotidase (XMP) | Water + Xanthosine 5-phosphate => hydrogenphosphate + xanthosine | cytoplasm | 3.1.3.5 | 324831.17.peg.1062 | -
Xanthosine hydrolase | Water + xanthosine => D-ribose + Xanthine | cytoplasm | 3.2.2.8 | 324831.17.peg.859 or 324831.17.peg.550 | -
5-Nucleotidase (dGMP) | dGMP + Water => Deoxyguanosine + hydrogenphosphate | cytoplasm | 3.1.3.5, 3.1.3.89 | 324831.17.peg.1062 | -
ATP:Deoxyguanosine 5-Phosphotransferase | ATP + Deoxyguanosine => ADP + dGMP + proton | cytoplasm | 2.7.1.113 | (324831.17.peg.1803 or 324831.17.peg.1804) and (324831.17.peg.1803 or 324831.17.peg.1804) | -

Genes: 324831.17.peg.867, 324831.13.305_17.peg, 324831.17.peg.304, 324831.17.peg.1190, 324831.13.384.peg, 324831.17.peg.223, 324831.17.peg.529, 324831.17.peg.880, 324831.17.peg.1399, 324831.17.peg.1803, 324831.17.peg.1804, 324831.17.peg.748, 324831.17.peg.1645, 324831.17.peg.364, 324831.17.peg.1244, 324831.13.383.peg, 324831.13.40_17.peg, 324831.17.peg.859, 324831.17.peg.550, 324831.13.228_19.peg, 324831.17.peg.1062, 324831.17.peg.1649, 324831.17.peg.1650, 324831.17.peg.138, 324831.13.812_20.peg, 324831.17.peg.793